reductive glycine pathway of autotrophic CO2 fixation in an organism or community that the file does not name
Subsystem of EL (cumbof/muODE), a genome-scale metabolic model of an organism or community that the file does not name. It holds 12 reactions and 10 genes.

reaction | equation | compartment | EC | gene rule | PMID
Acetate:CoA ligase (AMP-forming) | ATP + CoA + Acetate → H+ + AMP + PPi + Acetyl-CoA | cytosol | 6.2.1.1 | CP001726_1_1697 or CP001726_1_1704 or CP001726_1_706 | -
pyruvate ferredoxin oxidoreductase | CO2 + H+ + Acetyl-CoA + 2 Reducedferredoxin ⇌ Pyruvate + CoA + 2 Oxidizedferredoxin | cytosol | 1.2.7.1 | CP001726_1_421 and CP001726_1_422 | -
PDH2 | Pyruvate + 2 H+ + CoA + FMN → CO2 + Acetyl-CoA + FMNH2 | cytosol | 1.2.7.1 | CP001726_1_421 and CP001726_1_422 | -
2-oxobutanoate:ferredoxin 2-oxidoreductase (CoA-propionylating) | CoA + 2-Oxobutyrate + 2 Oxidizedferredoxin → CO2 + H+ + Propionyl-CoA + 2 Reducedferredoxin | cytosol | 1.2.7.1 | (CP001726_1_1700 or CP001726_1_422) and (CP001726_1_1701 or CP001726_1_421) | -
ATP:acetate phosphotransferase | ATP + Acetate ⇌ ADP + Acetylphosphate | cytosol | 2.7.2.1 | CP001726_1_1725 | -
ATP:acetate adenylyltransferase | ATP + Acetate → PPi + Acetyl adenylate | cytosol | 6.2.1.1 | CP001726_1_1697 or CP001726_1_1704 or CP001726_1_706 | -
acetyl adenylate:CoA acetyltransferase | CoA + Acetyl adenylate → H+ + AMP + Acetyl-CoA | cytosol | 6.2.1.1 | CP001726_1_1697 or CP001726_1_1704 or CP001726_1_706 | -
Formate:tetrahydrofolate ligase (ADP-forming) | ATP + Formate + Tetrahydrofolate → ADP + Phosphate + 10-Formyltetrahydrofolate | cytosol | 6.3.4.3 | CP001726_1_2859 | -
5,10-Methenyltetrahydrofolate 5-hydrolase(decyclizing) | H2O + 5-10-Methenyltetrahydrofolate ⇌ H+ + 10-Formyltetrahydrofolate | cytosol | 3.5.4.9 | CP001726_1_2856 | -
glycine synthase | NAD + Glycine + Tetrahydrofolate → CO2 + NH3 + NADH + 5-10-Methylenetetrahydrofolate | cytosol | 1.8.1.4 | - | -
5,10-methylenetetrahydrofolate:NADP+ oxidoreductase | NADP + 5-10-Methylenetetrahydrofolate ⇌ NADPH + 5-10-Methenyltetrahydrofolate | cytosol | 1.5.1.5 | CP001726_1_2856 | -
ATP:propanoate phosphotransferase | ATP + Propionate ⇌ ADP + Propionyl phosphate | cytosol | 2.7.2.15, 2.7.2.1 | CP001726_1_1725 | -

Genes: CP001726_1_1697, CP001726_1_1704, CP001726_1_706, CP001726_1_1725, CP001726_1_2859, CP001726_1_2856, CP001726_1_421, CP001726_1_422, CP001726_1_1700, CP001726_1_1701